One subsystem of BiGGr 562_45845, a genome-scale metabolic model of Escherichia coli (genome 562.45845): 8 reactions and 2 genes.
The model file names no subsystems; reactions are grouped by the subsystem or pathway that their identifiers have in BiGG, VMH, KEGG or MetaCyc, so a group may be only a fragment of its pathway.

reaction | equation | compartment | EC | gene rule | PMID
NADPHX dehydratase | ADP(3-) + (S)-NADPHX(4-) -> adenosine 5'-monophosphate(2-) + hydron + NADPH(4-) + phosphate | cytosol | - | FPIMDBNL_04342 | -
NADPH hydratase | H2O + NADPH(4-) -> (R)-NADPHX(4-) | cytosol | - | FPIMDBNL_02804 | -
NADPHX epimerase | (R)-NADPHX(4-) <-> (S)-NADPHX(4-) | cytosol | - | FPIMDBNL_04342 | -
NADPH hydratase | H2O + NADPH(4-) -> (S)-NADPHX(4-) | cytosol | - | FPIMDBNL_02804 | -
NADH hydratase | H2O + NADH(2-) -> (R)-NADHX(2-) | cytosol | - | FPIMDBNL_02804 | -
NADHX epimerase | (S)-NADHX(2-) <-> (R)-NADHX(2-) | cytosol | - | FPIMDBNL_04342 | -
NADHX dehydratase | ADP(3-) + (S)-NADHX(2-) -> adenosine 5'-monophosphate(2-) + hydron + NADH(2-) + phosphate | cytosol | - | FPIMDBNL_04342 | -
NADH hydratase | H2O + NADH(2-) -> (S)-NADHX(2-) | cytosol | - | FPIMDBNL_02804 | -

Genes: FPIMDBNL_04342, FPIMDBNL_02804

Subsystem: Metabolite Repair